Primary bile acid biosynthesis in Limosilactobacillus reuteri
Subsystem of Lactobacillus reuteri strain KLR1004 (Tjmoutinho/Lactobacillus), a genome-scale metabolic model of Limosilactobacillus reuteri. It holds 6 reactions and 3 genes.
The model file names no subsystems; reactions are grouped by the subsystem or pathway that their identifiers have in BiGG, VMH, KEGG or MetaCyc, so a group may be only a fragment of its pathway.

1. chenodeoxycholoyltaurine amidohydrolase (rxn02796_c), EC 3.5.1.24, 3.5.1.74
   H2O + Taurochenodeoxycholate <-> Taurine + Chenodiol  (cytosol)
   Genes: 1598_._295_._peg_._2183 or 1598_._295_._peg_._861

2. Taurocholate amidohydrolase (rxn02015_c), EC 3.5.1.24
   H2O + Taurocholate <-> Taurine + Cholate  (cytosol)
   Genes: 1598_._295_._peg_._2183 or 1598_._295_._peg_._861

3. Glycocholate amidohydrolase (rxn04068_c), EC 3.5.1.24
   H2O + Glycocholate <-> Glycine + Cholate  (cytosol)
   Genes: 1598_._295_._peg_._2183 or 1598_._295_._peg_._861

4. Glycochenodeoxycholate amidohydrolase (rxn02795_c), EC 3.5.1.24
   H2O + Glycochenodeoxycholate <-> Glycine + Chenodiol  (cytosol)
   Genes: 1598_._295_._peg_._2183 or 1598_._295_._peg_._861

5. 3alpha,7alpha,12alpha,24-tetrahydroxy-5beta-cholestanoyl-CoA:NAD+ oxidoreductase (rxn03289_c), EC 1.1.1.35
   NAD + 3alpha,7alpha,12alpha,24-Tetrahydroxy-5beta-cholestanoyl-CoA <-> NADH + H+ + 3alpha,7alpha,12alpha-Trihydroxy-5beta-24-oxocholestanoyl-CoA  (cytosol)
   Genes: 1598_._295_._peg_._2043

6. 3alpha,7alpha,24-trihydroxy-5beta-cholestanoyl-CoA:NAD+ oxidoreductase (rxn03287_c), EC 1.1.1.35
   NAD + 3alpha,7alpha,24-Trihydroxy-5beta-cholestanoyl-CoA <-> NADH + H+ + 3alpha,7alpha-Dihydroxy-5beta-24-oxocholestanoyl-CoA  (cytosol)
   Genes: 1598_._295_._peg_._2043